One subsystem of Lactobacillus similis DSM 23365 = JCM 2765 (Tjmoutinho/Lactobacillus), a genome-scale metabolic model of Secundilactobacillus similis DSM 23365 = JCM 2765: 3 reactions and 6 genes.
The model file names no subsystems; reactions are grouped by the subsystem or pathway that their identifiers have in BiGG, VMH, KEGG or MetaCyc, so a group may be only a fragment of its pathway.

1. Sedoheptulose 1,7-bisphosphate 1-phosphohydrolase, EC 3.1.3.11, 3.1.3.37
   H2O + Sedoheptulose 1,7-bisphosphate -> Phosphate + Sedoheptulose7-phosphate  (cytosol)
   Genes: 1423804_._3_._peg_._3178

2. D-fructose-6-phosphate D-erythrose-4-phosphate-lyase (adding phosphate; acetyl-phosphate-forming), EC 4.1.2.22
   Phosphate + D-fructose-6-phosphate -> H2O + Acetylphosphate + D-Erythrose4-phosphate  (cytosol)
   Genes: 1423804_._3_._peg_._1439 or 1423804_._3_._peg_._1529 or 1423804_._3_._peg_._1530

3. D-Fructose 6-phosphate:D-glyceraldehyde-3-phosphate glycolaldehyde transferase, EC 2.2.1.1
   D-fructose-6-phosphate + Glyceraldehyde3-phosphate <-> D-Xylulose5-phosphate + D-Erythrose4-phosphate  (cytosol)
   Genes: 1423804_._3_._peg_._1882 or 1423804_._3_._peg_._1883

Subsystem: Carbon fixation in photosynthetic organisms